Organism: Saccharomyces cerevisiae
Category: Metabolic

Description:
The biosynthesis of cardiolipin (CL) begins in the endoplasmic reticulum. Glycerone phosphate interacts with an NADPH resulting in the release of NADP and glycerol 3-phosphate. Glycerol 3-phosphate reacts with glycerol-3-phosphate O-acyltransferase resulting in the release of 1-acyl-sn-glycerol 3-phosphate (lysophosphatidic acid or LysoPA). The resulting compound reacts with an acyl-CoA via lysophosphatidate acyltransferase, resulting in the release of a phosphatidic acid (PA or 1,2-diacyl-sn-glycerol 3-phosphate). Phosphatidic acid is transported to the mitochondrial outer membrane. Once in, it gets transported into the mitochondrial inner membrane. The phosphatidic acid reacts with cytidine triphosphate through a phosphatidate cytidyltransferase resulting in the release of a CDP-diacylglycerol (CDP-DG). The resulting compound reacts with a glycerol 3-phosphate through a CDP-diacylglycerol-glycerol-3-phosphate 3-phosphatidyltransferase resulting in the release of cytidine monophosphate and phosphatidylglycerophosphate (PGP). PGP reacts with phosphatidylglycerophosphatase GEP4 resulting in the release of phosphatidylglycerol (PG). PG reacts with a CDP-DG through a cardiolipin synthase resulting in the release of CL and cytidine monophosphate. Cardiolipin remodelling begins with the removal of an acyl chain to form 1-monolysocardiolipin (1-MLCL) via the lipase Cld1p. This is followed by the enzyme Taz1p transferring an acyl chain from a phospholipid (e.g. phosphatidylcholine) to reform cardiolipin.

Proteins:
Glycerol-3-phosphate O-acyltransferase 2 (GPT2, P36148); Glycerol-3-phosphate O-acyltransferase 1 (SCT1, P32784); acyl-CoA:lyso-phospholipid acyltransferase (ALE1, Q08548); Probable 1-acyl-sn-glycerol-3-phosphate acyltransferase (SLC1, P33333); Lipase 4 (TGL4, P36165); Lysophosphatidic acid:oleoyl-CoA acyltransferase 1 (LOA1, Q06508); Lipase 5 (TGL5, Q12043); CDP-diacylglycerol--glycerol-3-phosphate 3-phosphatidyltransferase (PGS1, P25578); Phosphatidate cytidylyltransferase, mitochondrial (TAM41, P53230); Phosphatidylglycerophosphatase GEP4, mitochondrial (GEP4, P38812); Protein UPS1, mitochondrial (UPS1, Q05776); Mitochondrial distribution and morphology protein 34 (MDM34, P53083); Phosphatidate cytidylyltransferase (CDS1, P38221); Mitochondrial distribution and morphology protein 35 (MDM35, O60200); Maintenance of mitochondrial morphology protein 1 (MMM1, P41800); Mitochondrial distribution and morphology protein 10 (MDM10, P18409); Mitochondrial distribution and morphology protein 12 (MDM12, Q92328); Cardiolipin synthase (CMP-forming) (CRD1, Q07560); lipase Cldp1 (CENPK1137D_3078, N1P9W4); transacylase Taz1p (CENPK1137D_1833, N1NWI7)

Metabolites:
(2E)-Hexadecenoyl-CoA; 1-MLCL(0:0/16:0/16:0/16:0); 1-palmitoylglycerol 3-phosphate; 2-MLCL(16:0/16:0/16:0/0:0); CDP-DG(16:0/16:1(11Z)); CDP-DG(16:1(9Z)/18:1(9Z)); CL(16:0/16:1(11Z)/16:1(9Z)/18:1(9Z)); Coenzyme A; Cytidine monophosphate; Cytidine triphosphate; Glycerol 3-phosphate; Glycerone phosphate; Hydrogen Ion; NADP; NADPH; PA(16:0/16:1(11Z)); PG(16:0/16:1(11Z)); PGP(16:0/16:1(11Z)); Palmityl-CoA; Phosphate; Pyrophosphate; Water

Reactions and transport:
1. Hydrogen Ion + Glycerone phosphate + NADPH => NADP + Glycerol 3-phosphate
2. (2E)-Hexadecenoyl-CoA + Glycerol 3-phosphate => Coenzyme A + 1-palmitoylglycerol 3-phosphate; catalysed by Glycerol-3-phosphate O-acyltransferase (GPT2, SCT1)
3. Palmityl-CoA + 1-palmitoylglycerol 3-phosphate => Coenzyme A + PA(16:0/16:1(11Z)); catalysed by oleoyl-CoA: lysophosphatidate acyltransferase (LOA1, ALE1, TGL4, SLC1, TGL5)
4. Transport: PA(16:0/16:1(11Z)) [Mitochondrial Outer Membrane] => PA(16:0/16:1(11Z)) [Inner Membrane]; transporter: Ups1/Mdm35p heterodimer (UPS1, MDM35)
5. Transport: PA(16:0/16:1(11Z)) [Endoplasmic Reticulum] => PA(16:0/16:1(11Z)) [Mitochondrial Outer Membrane]; transporter: ERMES COMPLEX (MMM1, MDM12, MDM10, MDM34)
6. Cytidine triphosphate + PA(16:0/16:1(11Z)) + Hydrogen Ion => CDP-DG(16:0/16:1(11Z)) + Pyrophosphate; catalysed by Phosphatidate cytidylyltransferase (CDS1, TAM41); EC 2.7.7.41
7. CDP-DG(16:0/16:1(11Z)) + Glycerol 3-phosphate => Cytidine monophosphate + Hydrogen Ion + PGP(16:0/16:1(11Z)); catalysed by CDP-diacylglycerol--glycerol-3-phosphate 3-phosphatidyltransferase (PGS1); EC 2.7.8.5
8. Water + PGP(16:0/16:1(11Z)) => PG(16:0/16:1(11Z)) + Phosphate; catalysed by Phosphatidylglycerophosphatase GEP4, mitochondrial (GEP4); EC 3.1.3.27
9. PG(16:0/16:1(11Z)) + CDP-DG(16:1(9Z)/18:1(9Z)) => Cytidine monophosphate + CL(16:0/16:1(11Z)/16:1(9Z)/18:1(9Z)) + Hydrogen Ion; catalysed by Cardiolipin synthase (CMP-forming) (CRD1); EC 2.7.8.41
10. CL(16:0/16:1(11Z)/16:1(9Z)/18:1(9Z)) => CL(16:0/16:1(11Z)/16:1(9Z)/18:1(9Z)) (the change is not specified)
11. CL(16:0/16:1(11Z)/16:1(9Z)/18:1(9Z)) => 1-MLCL(0:0/16:0/16:0/16:0); catalysed by lipase Cldp1 (CENPK1137D_3078)
12. 1-MLCL(0:0/16:0/16:0/16:0) => 2-MLCL(16:0/16:0/16:0/0:0)
13. 2-MLCL(16:0/16:0/16:0/0:0) => 2-MLCL(16:0/16:0/16:0/0:0) (the change is not specified)
14. 2-MLCL(16:0/16:0/16:0/0:0) => CL(16:0/16:1(11Z)/16:1(9Z)/18:1(9Z)); catalysed by transacylase Taz1p (CENPK1137D_1833)

References:
PMID 24184646

Pathway: Cardiolipin Biosynthesis CL(16:0/16:1(11Z)/16:1(9Z)/18:1(9Z)) (SMP0011622, PW012480)